Erysipelothrix_rhusiopathiae_SY1027_SEED_model (LuisSoares/MMinte): Butanoate metabolism
Organism: Erysipelothrix rhusiopathiae SY1027
3 reactions and 7 genes.
The model file names no subsystems; reactions are grouped by the subsystem or pathway that their identifiers have in BiGG, VMH, KEGG or MetaCyc, so a group may be only a fragment of its pathway.

- ACTN <-> (S)-Acetoin in the cytosol_0. Acetoin racemase (EC 5.1.2.4), encoded by RefSeq.1313290.3.CP005079.CDS.589989.590186.rev or fig|1313290.3.peg.609 or RefSeq.1313290.3.CP005079.CDS.590285.590638.rev or fig|1313290.3.peg.608.
- ATP + CoA + Acetoacetate -> PPi + AMP + H+ + Acetoacetyl-CoA in the cytosol_0. Acetoacetate:CoA ligase (AMP-forming) (EC 6.2.1.16), encoded by fig|1313290.3.peg.1604 and unknown gene.
- ATP + Butyrate <-> ADP + Butanoylphosphate in the cytosol_0. ATP butanoate 1 phosphotransferase (EC 2.7.2.7), encoded by RefSeq.1313290.3.CP005079.CDS.994909.995964.rev or fig|1313290.3.peg.1059.

Genes: RefSeq.1313290.3.CP005079.CDS.589989.590186.rev, fig|1313290.3.peg.609, RefSeq.1313290.3.CP005079.CDS.590285.590638.rev, fig|1313290.3.peg.608, fig|1313290.3.peg.1604, RefSeq.1313290.3.CP005079.CDS.994909.995964.rev, fig|1313290.3.peg.1059